Steroid degradation in Rhodoferax ferrireducens (strain DSM 15236 / ATCC BAA-621 / T118)
Subsystem of Path2Models BMID000000141118, a genome-scale metabolic model of Rhodoferax ferrireducens (strain DSM 15236 / ATCC BAA-621 / T118). It holds 6 reactions.
The model assigns no subsystems; reactions are grouped by the KEGG pathway of their KEGG reaction, so a group may be only a fragment of its pathway. Arrows are two-way because the pipeline did not curate directions.

1. 4,5:9,10-diseco-3-hydroxy-5,9,17-trioxoandrosta-1(10),2-diene-4-oate hydrolase ( (2Z,4Z)-2-hydroxyhexa-2,4-dienoate-forming), EC 3.7.1.17
   H2O + 3-Hydroxy-5,9,17-trioxo-4,5:9,10-disecoandrosta-1(10),2-dien-4-oate <=> H(+) + 2-Hydroxy-cis-hex-2,4-dienoate + 9,17-dioxo-1,2,3,4,10,19-hexanorandrostan-5-oate  (intracellular)

2. 3,4-Dihydroxy-9,10-secoandrosta-1,3,5(10)-triene-9,17-dione:oxygen 4,5-oxidoreductase (decyclizing), EC 1.13.11.25
   H(+) + 3-Hydroxy-5,9,17-trioxo-4,5:9,10-disecoandrosta-1(10),2-dien-4-oate <=> 3,4-dihydroxy-9,10-secoandrosta-1,3,5(10)-triene-9,17-dione + dioxygen  (intracellular)

3. 3-hydroxy-9,10-secoandrosta-1,3,5(10)-triene-9,17-dione,FMNH2:oxygen oxidoreductase, EC 1.14.14.12
   H(+) + H2O + 3,4-dihydroxy-9,10-secoandrosta-1,3,5(10)-triene-9,17-dione + flavin mononucleotide <=> FMNH2 + dioxygen + 3-hydroxy-9,10-secoandrosta-1,3,5(10)-triene-9,17-dione  (intracellular)

4. R09885
   3-hydroxy-9,10-secoandrosta-1,3,5(10)-triene-9,17-dione <=> 9alpha-hydroxyandrosta-1,4-diene-3,17-dione  (intracellular)

5. androsta-1,4-diene-3,17-dione,NADH:oxygen oxidoreductase (9alpha-hydroxylating), EC 1.14.13.142
   H2O + 9alpha-hydroxyandrosta-1,4-diene-3,17-dione + NAD(+) <=> H(+) + NADH(2-) + androsta-1,4-diene-3,17-dione + dioxygen  (intracellular)

6. androstenedione:acceptor Delta1-oxidoreductase, EC 1.3.99.4
   androstenedione + an oxidized electron acceptor <=> AH2 + androsta-1,4-diene-3,17-dione  (intracellular)